RNA degradation - Sulfitobacter sp. LC.270.F.C4
KEGG pathway slcz03018
Organism: Sulfitobacter sp. LC.270.F.C4 (Prokaryotes > Bacteria > Alphaproteobacteria > Sulfitobacter)
Projected from a reference pathway through KEGG orthologs, so not all of it need apply to this organism.
Only part of this genome's gene assignments is listed here.
Class: Genetic Information Processing > Folding, sorting and degradation

Genes
* pnp (R1T45_07265): polyribonucleotide nucleotidyltransferase [K00962; EC 2.7.7.8]
* rho (R1T45_05695): transcription termination factor Rho [K03628]
* dnaK (R1T45_05420): molecular chaperone DnaK [K04043]
* groL (R1T45_08865): chaperonin GroEL [K04077; EC 5.6.1.7]
